blankName (saracardoso/Metabolic_Models): Androgen metabolism
Organism: Homo sapiens
29 reactions and 23 genes.

- H+ + NADPH + O2 + pregnenolone → 17alpha-hydroxypregnenolone + H2O + NADP+ in the endoplasmic reticulum. MAR01945 (EC 1.14.99.9), encoded by CYP17A1. Closed in the default model.
- 17alpha-hydroxypregnenolone + NADPH + O2 ⇌ acetate + dehydroepiandrosterone + H2O + NADP+ in the endoplasmic reticulum. MAR01960 (EC 1.14.99.-), encoded by CYP17A1 or BCO2. PMID 7578007, 10049998, 7578007, 10049998.
- dehydroepiandrosterone + NAD+ → 5-androstene-3,17-dione + H+ + NADH in the endoplasmic reticulum. MAR01968 (EC 1.1.1.145), encoded by HSD3B1 or HSD3B2. KEGG R09957.
- 5-androstene-3,17-dione + H+ + NAD+ → 4-androstene-3,17-dione + NADH in the endoplasmic reticulum. MAR01971 (EC 5.3.3.1), encoded by HSD3B1 or HSD3B2. PMID 2243100, 9536209.
- 4-androstene-3,17-dione + H+ + NADPH → NADP+ + testosterone in the endoplasmic reticulum. MAR01974 (EC 1.1.1.62, 1.1.1.64), encoded by HSD17B6 or HSD17B2 or HSD17B1 or HSD17B3 or HSD17B7 or HSD17B12 or AKR1C3 or HSD17B11 or HSD17B8. PMID 10049998. KEGG R01838. Closed in the default model.
- H+ + NADPH + testosterone → 5-alpha-dihydrotestosterone + NADP+ in the endoplasmic reticulum. MAR01977 (EC 1.3.1.22), encoded by SRD5A3 or SRD5A1 or SRD5A2. PMID 2339109, 1944596, 9208814, 17986282, 9536209. KEGG R02497; MetaNetX MNXR107543. Closed in the default model.
- 4-androstene-3,17-dione + H+ + NADPH → 5alpha-androstane-3,17-dione + NADP+ in the endoplasmic reticulum. MAR02015 (EC 1.3.1.22), encoded by SRD5A3 or SRD5A1 or SRD5A2. KEGG R10242; MetaNetX MNXR107195. Closed in the default model.
- 5alpha-androstane-3,17-dione + H+ + NADH → androsterone + NAD+ in the endoplasmic reticulum. MAR02017 (EC 1.1.1.209, 1.1.1.213, 1.1.1.50), encoded by AKR1C2 or AKR1C1 or AKR1C3 or AKR1C4. KEGG R02476; MetaNetX MNXR107533. Closed in the default model.
- 5alpha-androstane-3,17-dione + H+ + NADPH → androsterone + NADP+ in the endoplasmic reticulum. MAR02019 (EC 1.1.1.209, 1.1.1.213, 1.1.1.50), encoded by AKR1C2 or AKR1C1 or AKR1C3 or AKR1C4. KEGG R02477; MetaNetX MNXR107534. Closed in the default model.
- androsterone sulfate + H2O ⇌ androsterone + H+ + sulfate in the cytosol. MAR02020 (EC 3.1.6.2), encoded by STS. PMID 2969800.
- 5-alpha-dihydrotestosterone + H+ + sulfate ⇌ 5alpha-dihydrotestosterone-sulfate + H2O in the cytosol. MAR02025 (EC 3.1.6.2), encoded by STS. PMID 11886493.
- H+ + NADPH + O2 + pregnenolone → 17alpha-hydroxypregnenolone + H2O + NADP+ in the cytosol. MAR01944 (EC 1.14.99.9), encoded by CYP17A1. PMID 10406467. MetaNetX MNXR124741.
- 17alpha-hydroxypregnenolone + 2 H+ + 2 NADPH + O2 → acetaldehyde + dehydroepiandrosterone + 2 H2O + 2 NADP+ in the cytosol. MAR01958 (EC 4.1.2.30), encoded by CYP17A1. PMID 10406467, 9536209. KEGG R08516; MetaNetX MNXR124742. Closed in the default model.
- dehydroepiandrosterone + NAD+ → 5-androstene-3,17-dione + H+ + NADH in the cytosol. MAR01967 (EC 1.1.1.145), encoded by HSD3B1 or HSD3B2. KEGG R09957.
- 5-androstene-3,17-dione + H+ + NAD+ → 4-androstene-3,17-dione + NADH in the cytosol. MAR01970 (EC 5.3.3.1), encoded by HSD3B1 or HSD3B2. PMID 2243100, 9536209.
- 4-androstene-3,17-dione + H+ + NADPH → NADP+ + testosterone in the cytosol. MAR01973 (EC 1.1.1.62, 1.1.1.64), encoded by HSD17B6 or HSD17B2 or HSD17B1 or HSD17B3 or HSD17B7 or HSD17B12 or AKR1C3 or HSD17B11 or HSD17B8. PMID 2197970, 8547185, 8075637, 9536209, 10049998. KEGG R01838; MetaNetX MNXR100717, MNXR107199. Closed in the default model.
- H+ + NADPH + testosterone → 5-alpha-dihydrotestosterone + NADP+ in the cytosol. MAR01976 (EC 1.3.1.22), encoded by SRD5A3 or SRD5A1 or SRD5A2. PMID 2339109, 1944596, 9208814, 17986282, 9536209. KEGG R02497; MetaNetX MNXR107543. Closed in the default model.
- 5-alpha-dihydrotestosterone + H+ + NADPH ⇌ 5alpha-androstane-3alpha,17beta-diol + NADP+ in the cytosol. MAR01978 (EC 1.1.1.50), encoded by AKR1C4. PMID 11134149, 10487690. KEGG R04344; MetaNetX MNXR103791.
- 4-androstene-3,17-dione + H+ + NADPH ⇌ 5alpha-androstane-3,17-dione + NADP+ in the cytosol. MAR02014 (EC 1.3.1.3, 1.3.99.6), encoded by AKR1D1. KEGG R10242; MetaNetX MNXR107196.
- 5alpha-androstane-3,17-dione + H+ + NADH → androsterone + NAD+ in the cytosol. MAR02016 (EC 1.1.1.209, 1.1.1.213, 1.1.1.50), encoded by AKR1C2 or AKR1C1 or AKR1C3 or AKR1C4. KEGG R02476; MetaNetX MNXR107533. Closed in the default model.
- 5alpha-androstane-3,17-dione + H+ + NADPH → androsterone + NADP+ in the cytosol. MAR02018 (EC 1.1.1.209, 1.1.1.213, 1.1.1.50), encoded by AKR1C2 or AKR1C1 or AKR1C3 or AKR1C4. KEGG R02477; MetaNetX MNXR107534. Closed in the default model.
- dehydroepiandrosterone + PAPS → dehydroepiandrosterone sulfate + H+ + PAP in the cytosol. MAR01969 (EC 2.8.2.4), encoded by SULT1E1. PMID 7589785, 10049998. KEGG R03405. Closed in the default model.
- 17alpha-hydroxypregnenolone + NADPH + O2 → acetate + dehydroepiandrosterone + H2O + NADP+ in the cytosol. MAR01959 (EC 1.14.99.-), encoded by CYP17A1 or BCO2. PMID 7578007, 10049998, 7578007, 10049998. MetaNetX MNXR102255.
- 17alpha-hydroxypregnenolone + PAPS → 17alpha-hydroxypregnenolone sulfate + H+ + PAP in the cytosol. MAR01962 (EC 2.8.2.2), encoded by SULT2B1. PMID 1606923, 10049998.
- 17alpha-hydroxypregnenolone sulfate + H2O → 17alpha-hydroxypregnenolone + H+ + sulfate in the cytosol. MAR01963 (EC 3.1.6.2), encoded by STS. PMID 1606923, 10049998.
- 17alpha-hydroxypregnenolone + NAD+ → H+ + NADH + pregn-5-ene-3,20-dione-17-ol in the cytosol. MAR01982 (EC 1.1.1.145), encoded by HSD3B1 or HSD3B2. PMID 2243100, 2770297, 1944309, 12832414. KEGG R03327; MetaNetX MNXR123730. Closed in the default model.
- pregn-5-ene-3,20-dione-17-ol → 17alpha-hydroxyprogesterone in the cytosol. MAR01983 (EC 5.3.3.1), encoded by HSD3B1 or HSD3B2. PMID 2243100. MetaNetX MNXR124765. Closed in the default model.
- PAPS + pregnenolone → H+ + PAP + pregnenolone sulfate in the cytosol. MAR01952 (EC 2.8.2.2), encoded by SULT2B1. KEGG R08978.
- H2O + pregnenolone sulfate → H+ + pregnenolone + sulfate in the cytosol. MAR01953 (EC 3.1.6.2), encoded by STS. PMID 10049998, 1606923. KEGG R08942; MetaNetX MNXR104608.